One subsystem of Path2Models BMID000000140443, a genome-scale metabolic model of Streptococcus pneumoniae serotype 4 (strain ATCC BAA-334 / TIGR4): 2 reactions and 2 genes.
The model assigns no subsystems; reactions are grouped by the KEGG pathway of their KEGG reaction, so a group may be only a fragment of its pathway. Arrows are two-way because the pipeline did not curate directions.

reaction | equation | compartment | EC | gene rule | PMID
Prephenate:NAD+ oxidoreductase(decarboxylating) | prephenate + NAD(+) <=> NADH(2-) + CO(2) + 3-(4-hydroxyphenyl)pyruvate | intracellular | 1.3.1.12, 1.3.1.43, 1.3.1.52 | SP_1373 or MetaCyc_GHGN_1379_MONOMER | -
L-tyrosine:2-oxoglutarate aminotransferase | 2-oxoglutarate + L-tyrosine zwitterion <=> 3-(4-hydroxyphenyl)pyruvate + L-glutamate | intracellular | 2.6.1.1, 2.6.1.5, 2.6.1.57, 2.6.1.9 | - | -

Genes: SP_1373, MetaCyc_GHGN_1379_MONOMER

Subsystem: Novobiocin biosynthesis